8-amino-7-oxononanoate biosynthesis I in an organism or community that the file does not name
Subsystem of SRR22360838_bin.1 (ParkinsonLab/Chicken_microbiome), a genome-scale metabolic model of an organism or community that the file does not name. It holds 46 reactions and 4 genes.

1. 6-Carboxyhexanoyl-CoA:L-alanine C-carboxyhexanoyltransferase (decarboxylating) (rxn02297_c0), EC 2.3.1.47
   H+ + L-Alanine + Pimeloyl-CoA => CoA + CO2 + 8-Amino-7-oxononanoate  (cytosol)
   Genes: k141_15410_6190_5063 or k141_20219_4365_5528
   KEGG R03210; MetaNetX MNXR95854

2. Dodecanoyl-[acyl-carrier protein]:malonyl-CoA C-acyltransferase(decarboxylating, oxoacyl- and enoyl-reducing) (rxn05324_c0), EC 1.3.1.9
   H+ + NADH + (2E)-Dodecenoyl-[acp] => NAD + Dodecanoyl-ACP  (cytosol)
   Genes: k141_10443_208_966
   KEGG R04724; MetaNetX MNXR109080

3. dodecanoyl-[acyl-carrier-protein]:malonyl-[acyl-carrier-protein] C-acyltransferase (decarboxylating) (rxn05345_c0), EC 2.3.1.179, 2.3.1.41
   H+ + Dodecanoyl-ACP + Malonyl-acyl-carrierprotein- => CO2 + ACP + 3-oxotetradecanoyl-acp  (cytosol)
   Genes: k141_5185_2465_3655
   KEGG R04726; MetaNetX MNXR109082

4. (3R)-3-Hydroxybutanoyl-[acyl-carrier-protein] hydro-lyase (rxn05329_c0), EC 4.2.1.59, 4.2.1.58, 4.2.1.60, 4.2.1.61
   (R)-3-Hydroxybutanoyl-[acyl-carrier protein] => H2O + But-2-enoyl-[acyl-carrier protein]  (cytosol)
   KEGG R04428; MetaNetX MNXR94886

5. Butyryl-[acyl-carrier protein]:malonyl-CoA C-acyltransferase(decarboxylating, oxoacyl- and enoyl-reducing) (rxn05322_c0), EC 1.3.1.9
   H+ + NADH + But-2-enoyl-[acyl-carrier protein] => NAD + Butyryl-ACP  (cytosol)
   Genes: k141_10443_208_966
   KEGG R04429; MetaNetX MNXR108883

6. butyryl-[acyl-carrier protein]:malonyl-[acyl-carrier-protein] C-acyltransferase (decarboxylating) (rxn05346_c0), EC 2.3.1.179, 2.3.1.41
   H+ + Butyryl-ACP + Malonyl-acyl-carrierprotein- => CO2 + ACP + 3-Oxohexanoyl-[acp]  (cytosol)
   Genes: k141_5185_2465_3655
   KEGG R04952; MetaNetX MNXR109245

7. 3-hydroxyacyl-[acyl-carrier-protein] dehydratase (n-C4:0) (rxn07981_c0), EC 4.2.1.59, 4.2.1.58, 4.2.1.60, 4.2.1.61
   (R)-3-Hydroxyacyl-[acyl-carrier protein] <=> H2O + But-2-enoyl-[acyl-carrier protein]  (cytosol)

8. (3R)-3-Hydroxybutanoyl-[acyl-carrier-protein] hydro-lyase (rxn05330_c0), EC 4.2.1.59, 4.2.1.58, 4.2.1.60, 4.2.1.61
   D-3-Hydroxyhexanoyl-[acp] <=> H2O + (2E)-Hexenoyl-[acp]  (cytosol)
   KEGG R04954; MetaNetX MNXR94887

9. Hexanoyl-[acyl-carrier protein]:malonyl-CoA C-acyltransferase(decarboxylating, oxoacyl- and enoyl-reducing) (rxn05326_c0), EC 1.3.1.9
   H+ + NADH + (2E)-Hexenoyl-[acp] => NAD + Hexanoyl-ACP  (cytosol)
   Genes: k141_10443_208_966
   KEGG R04955; MetaNetX MNXR109246

10. hexanoyl-[acyl-carrier protein]:malonyl-[acyl-carrier-protein] C-acyltransferase (decarboxylating) (rxn05350_c0), EC 2.3.1.179, 2.3.1.41
   H+ + Hexanoyl-ACP + Malonyl-acyl-carrierprotein- => CO2 + ACP + 3-oxooctanoyl-acp  (cytosol)
   Genes: k141_5185_2465_3655
   KEGG R04957; MetaNetX MNXR109248

11. (3R)-3-Hydroxypalmitoyl-[acyl-carrier-protein] hydro-lyase (rxn05332_c0), EC 4.2.1.59, 4.2.1.58, 4.2.1.60, 4.2.1.61
   R-3-hydroxypalmitoyl-acyl-carrierprotein- <=> H2O + (2E)-Hexadecenoyl-[acp]  (cytosol)
   KEGG R04544; MetaNetX MNXR94881

12. Hexadecanoyl-[acyl-carrier protein]:malonyl-CoA C-acyltransferase(decarboxylating, oxoacyl- and enoyl-reducing) (rxn05328_c0), EC 1.3.1.9
   H+ + NADH + (2E)-Hexadecenoyl-[acp] => NAD + hexadecanoyl-acp  (cytosol)
   Genes: k141_10443_208_966
   KEGG R04969; MetaNetX MNXR109258

13. trans hexadecenoyl-[acp] reductase (rxn08392_c0), EC 1.3.1.9
   H+ + NADH + (2E)-Hexadecenoyl-[acp] => NAD + Palmitoyl-ACP  (cytosol)
   Genes: k141_10443_208_966

14. 3-oxoacyl-[acyl-carrier-protein] synthase (n-C18:0) (rxn08001_c0), EC 2.3.1.179, 2.3.1.41
   H+ + Malonyl-acyl-carrierprotein- + Palmitoyl-ACP => CO2 + ACP + 3-Oxooctadecanoyl-[acyl-carrier protein]  (cytosol)
   Genes: k141_5185_2465_3655

15. (3R)-3-Hydroxybutanoyl-[acyl-carrier-protein] hydro-lyase (rxn05333_c0), EC 4.2.1.59, 4.2.1.58, 4.2.1.60, 4.2.1.61
   (R)-3-Hydroxydecanoyl-[acyl-carrier protein] <=> H2O + (2E)-Decenoyl-[acp]  (cytosol)
   KEGG R04535; MetaNetX MNXR94876

16. Decanoyl-[acyl-carrier protein]:malonyl-CoA C-acyltransferase(decarboxylating, oxoacyl- and enoyl-reducing) (rxn05327_c0), EC 1.3.1.9
   H+ + NADH + (2E)-Decenoyl-[acp] => NAD + Decanoyl-ACP  (cytosol)
   Genes: k141_10443_208_966
   KEGG R04961; MetaNetX MNXR109252

17. Decanoyl-[acyl-carrier protein]:malonyl-[acyl-carrier-protein] C-acyltransferase (decarboxylating) (rxn05348_c0), EC 2.3.1.179, 2.3.1.41
   H+ + Decanoyl-ACP + Malonyl-acyl-carrierprotein- => CO2 + ACP + 3-oxododecanoyl-acp  (cytosol)
   Genes: k141_5185_2465_3655
   KEGG R04963; MetaNetX MNXR109254

18. (3R)-3-Hydroxybutanoyl-[acyl-carrier-protein] hydro-lyase (rxn05334_c0), EC 4.2.1.59, 4.2.1.58, 4.2.1.60, 4.2.1.61
   (R)-3-Hydroxyoctanoyl-[acyl-carrier protein] => H2O + (2E)-Octenoyl-[acp]  (cytosol)
   KEGG R04537; MetaNetX MNXR94888

19. Octanoyl-[acyl-carrier protein]:malonyl-CoA C-acyltransferase(decarboxylating, oxoacyl- and enoyl-reducing) (rxn05325_c0), EC 1.3.1.9
   H+ + NADH + (2E)-Octenoyl-[acp] => NAD + Octanoyl-ACP  (cytosol)
   Genes: k141_10443_208_966
   KEGG R04958; MetaNetX MNXR109249

20. Octanoyl-[acyl-carrier protein]:malonyl-[acyl-carrier-protein] C-acyltransferase (decarboxylating) (rxn05343_c0), EC 2.3.1.179, 2.3.1.41
   H+ + Octanoyl-ACP + Malonyl-acyl-carrierprotein- => CO2 + 3-oxodecanoyl-acp + ACP  (cytosol)
   Genes: k141_5185_2465_3655
   KEGG R04960; MetaNetX MNXR109251

21. (3R)-3-Hydroxypalmitoyl-[acyl-carrier-protein] hydro-lyase (rxn05335_c0), EC 4.2.1.59, 4.2.1.58, 4.2.1.60, 4.2.1.61
   HMA <=> H2O + (2E)-Tetradecenoyl-[acp]  (cytosol)
   KEGG R04568; MetaNetX MNXR94879

22. Tetradecanoyl-[acyl-carrier protein]:malonyl-CoA C-acyltransferase(decarboxylating, oxoacyl- and enoyl-reducing) (rxn05323_c0), EC 1.3.1.9
   H+ + NADH + (2E)-Tetradecenoyl-[acp] => NAD + Myristoyl-ACP  (cytosol)
   Genes: k141_10443_208_966
   KEGG R04966; MetaNetX MNXR109255

23. Tetradecanoyl-[acyl-carrier protein]:malonyl-[acyl-carrier-protein] C-acyltransferase (decarboxylating) (rxn05344_c0), EC 2.3.1.179, 2.3.1.41
   H+ + Myristoyl-ACP + Malonyl-acyl-carrierprotein- => CO2 + ACP + 3-oxohexadecanoyl-acp  (cytosol)
   Genes: k141_5185_2465_3655
   KEGG R04968; MetaNetX MNXR109257

24. acyl-[acyl-carrier-protein]:NAD+ oxidoreductase (rxn05994_c0), EC 1.3.1.9
   H+ + NADH + trans-2,3-Dehydroacyl-[acyl-carrier protein] => NAD + Acyl-[acyl-carrier protein]  (cytosol)
   Genes: k141_10443_208_966
   KEGG R01403; MetaNetX MNXR106970

25. (3R)-3-Hydroxypalmitoyl-[acyl-carrier protein] hydro-lyase (rxn06698_c0), EC 4.2.1.59, 4.2.1.58, 4.2.1.60, 4.2.1.61
   R-3-hydroxypalmitoyl-acyl-carrierprotein- <=> H2O + 2-Hexadecenoyl-[acyl-carrier protein]  (cytosol)

26. rxn07579 (rxn07579_c0), EC 1.3.1.9
   H+ + NADH + (2E)-Octadecenoyl-[acp] => NAD + Stearoyl-[acyl-carrier protein]  (cytosol)
   Genes: k141_10443_208_966
   KEGG R07765; MetaNetX MNXR111353

27. 3-hydroxyacyl-[acyl-carrier-protein] dehydratase (n-C12:1) (rxn07976_c0), EC 4.2.1.59, 4.2.1.58, 4.2.1.60, 4.2.1.61
   (R)-3-hydroxy-cis-dodec-5-enoyl-[acyl-carrier protein] => H2O + trans-3-cis-5-dodecenoyl-[acyl-carrier protein]  (cytosol)

28. enoyl-[acyl-carrier-protein] reductase (NADH) (n-C12:1) (rxn08386_c0), EC 1.3.1.9
   H+ + NADH + trans-3-cis-5-dodecenoyl-[acyl-carrier protein] <=> NAD + cis-dodec-5-enoyl-[acyl-carrier protein]  (cytosol)
   Genes: k141_10443_208_966

29. 3-oxoacyl-[acyl-carrier-protein] synthase (n-C14:1) (rxn07998_c0), EC 2.3.1.179, 2.3.1.41
   H+ + Malonyl-acyl-carrierprotein- + cis-dodec-5-enoyl-[acyl-carrier protein] => CO2 + ACP + 3-oxo-cis-myristol-7-eoyl-[acyl-carrier protein]  (cytosol)
   Genes: k141_5185_2465_3655

30. 3-hydroxyacyl-[acyl-carrier-protein] dehydratase (n-C14:1) (rxn07977_c0), EC 4.2.1.59, 4.2.1.58, 4.2.1.60, 4.2.1.61
   (R)-3-hydroxy-cis-myristol-7-eoyl-[acyl-carrier protein] => H2O + trans-3-cis-7-myristoleoyl-[acyl-carrier protein]  (cytosol)

31. enoyl-[acyl-carrier-protein] reductase (NADH) (n-C14:1) (rxn08390_c0), EC 1.3.1.9
   H+ + NADH + trans-3-cis-7-myristoleoyl-[acyl-carrier protein] <=> NAD + Tetradecenoyl-ACP  (cytosol)
   Genes: k141_10443_208_966

32. 3-oxoacyl-[acyl-carrier-protein] synthase (n-C16:1) (rxn08000_c0), EC 2.3.1.179, 2.3.1.41
   H+ + Malonyl-acyl-carrierprotein- + Tetradecenoyl-ACP => CO2 + ACP + 3-oxo-cis-palm-9-eoyl-[acyl-carrier protein]  (cytosol)
   Genes: k141_5185_2465_3655

33. 3-hydroxyacyl-[acyl-carrier-protein] dehydratase (n-C16:1) (rxn07978_c0), EC 4.2.1.59, 4.2.1.58, 4.2.1.60, 4.2.1.61
   (R)-3-hydroxy-cis-palm-9-eoyl-[acyl-carrier protein] => H2O + trans-3-cis-9-palmitoleoyl-[acyl-carrier protein]  (cytosol)

34. enoyl-[acyl-carrier-protein] reductase (NADH) (n-C16:1) (rxn08394_c0), EC 1.3.1.9
   H+ + NADH + trans-3-cis-9-palmitoleoyl-[acyl-carrier protein] <=> NAD + Hexadecenoyl-ACP  (cytosol)
   Genes: k141_10443_208_966

35. 3-oxoacyl-[acyl-carrier-protein] synthase (n-C18:1) (rxn08002_c0), EC 2.3.1.179, 2.3.1.41
   H+ + Malonyl-acyl-carrierprotein- + Hexadecenoyl-ACP => CO2 + ACP + 3-oxo-cis-vacc-11-enoyl-[acyl-carrier protein]  (cytosol)
   Genes: k141_5185_2465_3655

36. 3-hydroxyacyl-[acyl-carrier-protein] dehydratase (n-C18:0) (rxn07979_c0), EC 4.2.1.59, 4.2.1.58, 4.2.1.60, 4.2.1.61
   R-3-Hydroxyoctadecanoyl-acyl-carrierprotein- => H2O + trans-octadec-2-enoyl-[acyl-carrier protein]  (cytosol)
   KEGG R07764; MetaNetX MNXR94883

37. 3-hydroxyacyl-[acyl-carrier-protein] dehydratase (n-C18:1) (rxn07980_c0), EC 4.2.1.59, 4.2.1.58, 4.2.1.60, 4.2.1.61
   (R)-3-hydroxy-cis-vacc-11-enoyl-[acyl-carrier protein] => H2O + trans-3-cis-11-vacceoyl-[acyl-carrier protein]  (cytosol)

38. enoyl-[acyl-carrier-protein] reductase (NADH) (n-C18:1) (rxn08398_c0), EC 1.3.1.9
   H+ + NADH + trans-3-cis-11-vacceoyl-[acyl-carrier protein] <=> NAD + Octadecenoyl-ACP  (cytosol)
   Genes: k141_10443_208_966

39. 3-oxoacyl-[acyl-carrier-protein] synthase (n-C12:1) (rxn07997_c0), EC 2.3.1.179, 2.3.1.41
   H+ + Malonyl-acyl-carrierprotein- + cis-dec-3-enoyl-[acyl-carrier protein] => CO2 + ACP + 3-oxo-cis-dodec-5-enoyl-[acyl-carrier protein]  (cytosol)
   Genes: k141_5185_2465_3655

40. b-ketoacyl synthetase (Iso-C14:0) (rxn13667_c0), EC 2.3.1.179, 2.3.1.41
   12 H+ + 8 NADPH + 4 Malonyl-acyl-carrierprotein- + Iso-C6:0 ACP => 4 H2O + 8 NADP + 4 CO2 + 4 ACP + Iso-C14:0 ACP  (cytosol)
   Genes: k141_5185_2465_3655

41. b-ketoacyl synthetase (Iso-C15:0) (rxn13668_c0), EC 2.3.1.179, 2.3.1.41
   12 H+ + 8 NADPH + 4 Malonyl-acyl-carrierprotein- + Iso-C7:0 ACP => 4 H2O + 8 NADP + 4 CO2 + 4 ACP + iso-C15:0 ACP  (cytosol)
   Genes: k141_5185_2465_3655

42. b-ketoacyl synthetase (C15:0) (rxn13669_c0), EC 2.3.1.179, 2.3.1.41
   15 H+ + 10 NADPH + 5 Malonyl-acyl-carrierprotein- + Fatty Acid (n-C5:0 ACP) => 5 H2O + 10 NADP + 5 CO2 + 5 ACP + pentadecanoyl-ACP (n-C15:0ACP)  (cytosol)
   Genes: k141_5185_2465_3655

43. b-ketoacyl synthetase (Iso-C16:0) (rxn13671_c0), EC 2.3.1.179, 2.3.1.41
   15 H+ + 10 NADPH + 5 Malonyl-acyl-carrierprotein- + Iso-C6:0 ACP => 5 H2O + 10 NADP + 5 CO2 + 5 ACP + Iso-C16:0 ACP  (cytosol)
   Genes: k141_5185_2465_3655

44. b-ketoacyl synthetase (C17:0) (rxn13673_c0), EC 2.3.1.179, 2.3.1.41
   18 H+ + 12 NADPH + 6 Malonyl-acyl-carrierprotein- + Fatty Acid (n-C5:0 ACP) => 6 H2O + 12 NADP + 6 CO2 + 6 ACP + heptadecanoyl-ACP (n-C17:0ACP)  (cytosol)
   Genes: k141_5185_2465_3655

45. MALONYL-ACPDECARBOX-RXN (rxn27984_c0), EC 2.3.1.179, 2.3.1.41
   H+ + Malonyl-acyl-carrierprotein- => CO2 + Acetyl-ACP  (cytosol)
   Genes: k141_5185_2465_3655

46. Acyl-[acyl-carrier-protein]:malonyl-[acyl-carrier-protein] C-acyltransferase (decarboxylating) (rxn05347_c0), EC 2.3.1.179, 2.3.1.41
   H+ + Malonyl-acyl-carrierprotein- + Acetyl-ACP => CO2 + ACP + Acetoacetyl-ACP  (cytosol)
   Genes: k141_5185_2465_3655
   KEGG R04355; MetaNetX MNXR100912